698951.3 (emmamglass/bacterialvaginosis_interactions): Peptidoglycan biosynthesis
Organism: Gardnerella vaginalis 75712
8 reactions and 6 genes.
The model file names no subsystems; reactions are grouped by the subsystem or pathway that their identifiers have in BiGG, VMH, KEGG or MetaCyc, so a group may be only a fragment of its pathway.
Gene identifiers with a prefix, such as lje:BUE77_02575, appear to be sequence matches in KEGG and can belong to other species.

reaction | equation | compartment | EC | gene rule | PMID
Undecaprenyl-diphosphate phosphohydrolase | Bactoprenyl diphosphate + H2O => Phosphate + 2 H+ + Undecaprenylphosphate | cytosol | 3.6.1.27 | lje:BUE77_02575 | -
Udpmurac(Oyl-L-Ala-D-Gamma-Glu-L-Lys-D-Ala-D-Ala):Undecaprenyl-Phosphate Phospho-N-Acetylmuramoyl-Pentapeptide-Transferase | Undecaprenylphosphate + UDPMurAc(oyl-L-Ala-D-gamma-Glu-L-Lys-D-Ala-D-Ala) <=> MurAc(oyl-L-Ala-D-gamma-Glu-L-Lys-D-Ala-D-Ala)-diphospho- undecaprenol + UMP | cytosol | 2.7.8.13 | gvh:HMPREF9231_1086 | -
Udp-N-Acetylmuramoyl-L-Alanyl-Gamma-D-Glutamyl-Meso-2,6-Diaminopimeloyl-D-Alanyl-D-Alanine:Undecaprenyl-Phosphate Phospho-N-Acetylmuramoyl-Pentapeptide-Transferase | UDP-N-acetylmuramoyl-L-alanyl-D-glutamyl-6-carboxy-L-lysyl-D-alanyl- D-alanine + Undecaprenylphosphate <=> Undecaprenyl-diphospho-N-acetylmuramoyl-L-alanyl-D-glutamyl-meso-2-6-diaminopimeloyl-D-alanyl-D-alanine + UMP | cytosol | 2.7.8.13 | gvh:HMPREF9231_1086 | -
Udp-N-Acetyl-D-Glucosamine:Undecaprenyl-Diphospho-N-Acetylmuramoyl-L-Alanyl-Gamma-D-Glutamyl-Meso-2,6-Diaminopimeloyl-D-Alanyl-D-Alanine 4-Beta-N-Acetylglucosaminlytransferase | Undecaprenyl-diphospho-N-acetylmuramoyl-L-alanyl-D-glutamyl-meso-2-6-diaminopimeloyl-D-alanyl-D-alanine + UDP-N-acetylglucosamine <=> Undecaprenyl-diphospho-N-acetylmuramoyl--N-acetylglucosamine-L-ala-D-glu-meso-2-6-diaminopimeloyl-D-ala-D-ala + UDP | cytosol | 2.4.1.227 | lxy:O159_16300 or gvh:HMPREF9231_1083 | -
Udp-N-Acetyl-D-Glucosamine:N-Acetyl-Alpha-D-Muramyl(Oyl-L-Ala-Gamma-D-Glu-L-Lys-D-Ala-D-Ala)-Diphosphoundecaprenol 4-Beta-N-Acetylglucosaminlytransferase | UDP-N-acetylglucosamine + MurAc(oyl-L-Ala-D-gamma-Glu-L-Lys-D-Ala-D-Ala)-diphospho- undecaprenol <=> Undecaprenyl-diphospho-N-acetylmuramoyl-(N-acetylglucosamine)-L-alanyl-gamma-D-glutamyl-L-lysyl-D-alanyl-D-alanine + UDP | cytosol | 2.4.1.227 | lxy:O159_16300 or gvh:HMPREF9231_1083 | -
Udp-N-Acetylmuramoyl-L-Alanyl-D-Glutamyl-L-Lysine:Alanyl-D-Alanine Ligase (Adp-Forming) | UDP-N-acetylmuramoyl-L-alanyl-D-glutamyl-L-lysine + ATP + Ala-Ala <=> UDP-N-acetylmuramoyl-L-alanyl-D-glutamyl-L-lysyl-D-alanyl-D-alanine + ADP + Phosphate + H+ | cytosol | 6.3.2.10 | slac:SKTS_14590 or gvh:HMPREF9231_1087 | -
UDP-N-acetylmuramoyl-L-alanyl-D-glutamate:L-lysine ligase | ATP + L-Lysine + UDP-N-acetylmuramoyl-L-alanyl-D-glutamate => UDP-N-acetylmuramoyl-L-alanyl-gamma-D-glutamyl-L-lysine + ADP + Phosphate + H+ | cytosol | 6.3.2.7 | - | -
UDP-N-acetylmuramoyl-L-alanyl-D-glutamyl-L-lysine:alanyl-D-alanine | ATP + Ala-Ala + UDP-N-acetylmuramoyl-L-alanyl-gamma-D-glutamyl-L-lysine => UDPMurAc(oyl-L-Ala-D-gamma-Glu-L-Lys-D-Ala-D-Ala) + ADP + Phosphate + H+ | cytosol | 6.3.2.10 | - | -

Genes: gvh:HMPREF9231_1086, lje:BUE77_02575, slac:SKTS_14590, gvh:HMPREF9231_1087, lxy:O159_16300, gvh:HMPREF9231_1083